Path2Models BMID000000141537: Porphyrin and chlorophyll metabolism
Organism: Penicillium chrysogenum (strain ATCC 28089 / DSM 1075 / Wisconsin 54-1255)
21 reactions and 21 genes.
The model assigns no subsystems; reactions are grouped by the KEGG pathway of their KEGG reaction, so a group may be only a fragment of its pathway. Arrows are two-way because the pipeline did not curate directions.

reaction | equation | compartment | EC | gene rule | PMID
succinyl-CoA:glycine C-succinyltransferase (decarboxylating) | H(+) + glycine + succinyl-CoA(5-) <-> CoA + CO(2) + 5-aminolevulinate | intracellular | 2.3.1.37 | Pc22g13500 | -
5-aminolevulinate hydro-lyase (adding 5-aminolevulinate and cyclizing; porphobilinogen-forming) | H(+) + 2 H2O + porphobilinogen(1-) <-> 2 5-aminolevulinate | intracellular | 4.2.1.24 | Pc16g01700 | -
(S)-4-Amino-5-oxopentanoate 4,5-aminomutase | 5-aminolevulinate <-> (S)-4-amino-5-oxopentanoic acid zwitterion | intracellular | 5.4.3.8 | Pc13g13140 | -
Coproporphyrinogen:oxygen oxidoreductase(decarboxylating) | 2 H(+) + dioxygen + coproporphyrinogen III(4-) <-> 2 CO(2) + 2 H2O + protoporphyrinogen(2-) | intracellular | 1.3.3.3 | Pc12g05380 | -
Uroporphyrinogen-III carboxy-lyase | 4 H(+) + uroporphyrinogen III(8-) <-> 4 CO(2) + coproporphyrinogen III(4-) | intracellular | 4.1.1.37 | Pc16g10100 | -
Uroporphyrinogen I carboxy-lyase | 4 H(+) + uroporphyrinogen I <-> 4 CO(2) + coproporphyrinogen I | intracellular | 4.1.1.37 | Pc16g10100 | -
coproporphyrinogen-III:S-adenosyl-L-methionine oxidoreductase(decarboxylating) | 2 CO(2) + 2 5'-deoxyadenosine + protoporphyrinogen(2-) + 2 L-methionine zwitterion <-> 2 S-adenosyl-L-methionine + coproporphyrinogen III(4-) | intracellular | 1.3.99.22 | Pc12g05380 | -
S-adenosyl-L-methionine:uroporphyrin-III C-methyltransferase | H(+) + 2 S-adenosyl-L-homocysteine + dihydrosirohydrochlorin <-> 2 S-adenosyl-L-methionine + uroporphyrinogen III(8-) | intracellular | 2.1.1.107 | Pc20g03160 | -
Hydroxymethylbilane hydro-lyase(cyclizing) | H2O + uroporphyrinogen III(8-) <-> preuroporphyrinogen(8-) | intracellular | 4.2.1.75 | Pc22g01660 | -
porphobilinogen:(4-[2-carboxyethyl]-3-[carboxymethyl]pyrrol-2-yl)methyltransferase (hydrolysing) | H2O + 4 porphobilinogen(1-) <-> 4 NH4(+) + preuroporphyrinogen(8-) | intracellular | 2.5.1.61, 4.2.1.24, 4.3.1.8 | Pc21g06870 or Pc22g16690 | -
protoporphyrinogen-IX:oxygen oxidoreductase | 3 hydrogen peroxide + Protoporphyrin <-> protoporphyrinogen(2-) + 3 dioxygen | intracellular | 1.3.3.4 | Pc22g13300 | -
Fe(II):oxygen oxidoreductase | 4 H(+) + 4 Fe(2+) + dioxygen <-> 4 Fe(3+) + 2 H2O | intracellular | 1.16.3.1 | Pc13g14270 or Pc22g26880 | -
protoporphyrinogen IX:menaquinone oxidoreductase | Protoporphyrin + 3 Menaquinol <-> protoporphyrinogen(2-) + 3 Menaquinone | intracellular | 1.3.5.3 | Pc22g13300 | -
Bilirubin beta-diglucuronide glucuronosohydrolase | bis(beta-glucosyluronate)bilirubin + 2 H2O + 3 AH2 <-> 2 D-glucopyranuronate + 3 an oxidized electron acceptor + D-Urobilinogen | intracellular | 1.-.-.-, 3.2.1.31 | Pc16g06900 | -
Cytochrome c apocytochrome-c-lyase | holocytochrome c <-> heme b + Apocytochrome c | intracellular | 4.4.1.17 | Pc13g05830 or Pc22g18310 | -
protoheme IX farnesyltransferase | H2O + heme b + Farnesyl diphosphate <-> diphosphate(3-) + ferroheme o | intracellular | 2.5.1.- | Pc13g08110 | -
R07412 | ferroheme o <-> heme a | intracellular | - | Pc12g09270 | -
L-glutamate:tRNA(Glu) ligase (AMP-forming) | ATP + L-glutamate + tRNA(Glu) <-> diphosphate(3-) + AMP + L-glutamyl-tRNA(Glu) | intracellular | 6.1.1.17, 6.1.1.24 | Pc21g01750 or Pc21g15760 | -
protoheme ferro-lyase (protoporphyrin-forming) | 2 H(+) + heme b <-> Fe(2+) + Protoporphyrin | intracellular | 4.99.1.1 | Pc22g15520 | -
S-Adenosyl-L-methionine:uroporphyrin-III C-methyltransferase | H(+) + 2 H(+) + siroheme <-> Fe(2+) + sirohydrochlorin | intracellular | 4.99.1.4 | Pc20g01650 | -
S-Adenosyl-L-methionine:uroporphyrin-III C-methyltransferase | H(+) + NADH(2-) + sirohydrochlorin <-> NAD(+) + dihydrosirohydrochlorin | intracellular | 1.3.1.76, 2.1.1.107 | Pc20g01650 | -

Genes: Pc22g13500, Pc12g05380, Pc16g06900, Pc13g05830, Pc22g18310, Pc13g08110, Pc22g15520, Pc13g14270, Pc22g26880, Pc22g13300, Pc16g10100, Pc22g01660, Pc20g03160, Pc21g06870, Pc22g16690, Pc16g01700, Pc13g13140, Pc21g01750, Pc21g15760, Pc20g01650, Pc12g09270